Organism: Bos taurus
Category: Metabolite Pathway / Metabolic

Summary
A triglyceride (TG, triacylglycerol, TAG, or triacylglyceride) is an ester derived from glycerol and three fatty acids. Triglycerides are the main constituents of body fat in humans and other animals, as well as vegetable fat. They are also present in the blood to enable the bidirectional transference of adipose fat and blood glucose from the liver, and are a major component of human skin oils (Wikipedia). De novo biosynthesis of triglycerides is also known as the phosphatidic acid pathway, and it is mainly associated with the liver and adipose tissue. All membrane-localized enzymes are coloured dark green in the image. First, dihydroxyacetone phosphate (or glycerone phosphate) from glycolysis is used by the cytosolic enzyme glycerol-3-phosphate dehydrogenase [NAD(+)] to synthesize sn-glycerol 3-phosphate. Second, the mitochondrial outer membrane enzyme glycerol-3-phosphate acyltransferase esterifies an acyl-group to the sn-1 position of sn-glycerol 3-phosphate to form 1-acyl-sn-glycerol 3-phosphate (lysophosphatidic acid or LPA). The next three steps are localized to the endoplasmic reticulum membrane. The enzyme 1-acyl-sn-glycerol-3-phosphate acyltransferase converts LPA into phosphatidic acid (1,2-diacyl-sn-glycerol 3-phosphate) by esterifying an acyl-group to the sn-2 position of the glycerol backbone. Next, magnesium-dependent phosphatidate phosphatase catalyzes the conversion of phosphatidic acid into diacylglycerol. Last, the enzyme diacylglycerol O-acyltransferase synthesizes triacylglycerol from diacylglycerol and a fatty acyl-CoA.

Steps
1. NADH + Dihydroxyacetone phosphate + Hydrogen Ion => NAD + Glycerol 3-phosphate; catalysed by Glycerol-3-phosphate dehydrogenase [NAD(+)], cytoplasmic (GPD1)
2. Glycerol 3-phosphate + cis-Vaccenoyl-CoA => Coenzyme A + LPA(18:1(11Z)/0:0); catalysed by Dihydroxyacetone phosphate acyltransferase (GNPAT)
3. Transport: LPA(18:1(11Z)/0:0) [Mitochondrial Outer Membrane] => LPA(18:1(11Z)/0:0) [Endoplasmic Reticulum Membrane]
4. LPA(18:1(11Z)/0:0) + cis-Vaccenoyl-CoA => Coenzyme A + PA(18:1(11Z)/18:1(11Z)); catalysed by 1-acyl-sn-glycerol-3-phosphate acyltransferase alpha (AGPAT1)
5. Water + PA(18:1(11Z)/18:1(11Z)) => Phosphate + DG(18:1(11Z)/18:1(11Z)/0:0); catalysed by Lipin 1 (LPIN1)
6. Docosanoyl-CoA + DG(18:1(11Z)/18:1(11Z)/0:0) => Coenzyme A + TG(18:1(11Z)/18:1(11Z)/22:0); catalysed by Diacylglycerol O-acyltransferase 1 (DGAT1)

Linked pathways
Glycolysis via Dihydroxyacetone phosphate

Proteins
Glycerol-3-phosphate dehydrogenase [NAD(+)], cytoplasmic (GPD1, Q5EA88); Dihydroxyacetone phosphate acyltransferase (GNPAT, A4IF87); Lipin 1 (LPIN1, E1BPE8); Diacylglycerol O-acyltransferase 1 (DGAT1, Q8MK44); 1-acyl-sn-glycerol-3-phosphate acyltransferase alpha (AGPAT1, Q95JH2)

Metabolites
Coenzyme A; DG(18:1(11Z)/18:1(11Z)/0:0); Dihydroxyacetone phosphate; Docosanoyl-CoA; Glycerol 3-phosphate; Hydrogen Ion; LPA(18:1(11Z)/0:0); NAD; NADH; PA(18:1(11Z)/18:1(11Z)); Phosphate; TG(18:1(11Z)/18:1(11Z)/22:0); Water; cis-Vaccenoyl-CoA

References
PMID 8944226, PMID 16305752, PMID 11860120, PMID 19393038, PMID 11827942, PMID 12077321

Pathway: De Novo Triacylglycerol Biosynthesis TG(18:1(11Z)/18:1(11Z)/22:0) (SMP0074863, PW075879)